v4.1.2 (Halion1/dFBA-Y.lipo): Peroxisome
Organism: Yarrowia lipolytica
83 reactions and 24 genes.

- 3-oxooctadecanoyl-CoA + CoA => acetyl-CoA + palmitoyl-CoA in the peroxisome. acetyl-CoA C-acyltransferase (palmitoyl-CoA) (EC 2.3.1.16), encoded by YALI0E18568g. Reaction included due to orthology and bidirectional BLAST with S. cerevisiae gene, added by getModelFromHomology
- (R)-carnitine + acetyl-CoA => CoA + O-acetylcarnitine in the peroxisome. carnitine O-acetyltransferase (EC 2.3.1.7), encoded by YALI0B10340g. Reaction included due to orthology with S. cerevisiae gene, added by getModelFromHomology
- oxygen + palmitoyl-CoA => hexadec-2-enoyl-CoA + hydrogen peroxide in the peroxisome. acyl-CoA oxidase (hexadecanoyl-CoA) (EC 1.3.3.6), encoded by YALI0D24750g.
- ATP + CoA + palmitate <=> AMP + palmitoyl-CoA + diphosphate in the peroxisome. fatty-acid--CoA ligase (hexadecanoate) (EC 6.2.1.3), encoded by YALI0E16016g. Reaction included due to orthology with S. cerevisiae gene
- 3-oxohexacosanoyl-CoA + CoA => acetyl-CoA + tetracosanoyl-CoA in the peroxisome. acetyl-CoA C-acyltransferase (tetracosanoyl-CoA) (EC 2.3.1.16), encoded by YALI0E18568g. Reaction included due to orthology and bidirectional BLAST with S. cerevisiae gene, added by getModelFromHomology
- oxygen + tetracosanoyl-CoA => hydrogen peroxide + trans-tetracos-2-enoyl-CoA in the peroxisome. acyl-CoA oxidase (tetracosanoyl-CoA) (EC 1.3.3.6), encoded by YALI0E32835g or YALI0E06567g or YALI0D24750g or YALI0C23859g or YALI0E27654g or YALI0F10857g. PMID 12697341. POX2, POX4, POX5
- 3-oxopalmitoyl-CoA + CoA => acetyl-CoA + myristoyl-CoA in the peroxisome. acetyl-CoA C-acyltransferase (myristoyl-CoA) (EC 2.3.1.16), encoded by YALI0E18568g. Reaction included due to orthology and bidirectional BLAST with S. cerevisiae gene, added by getModelFromHomology
- myristoyl-CoA + oxygen => hydrogen peroxide + trans-tetradec-2-enoyl-CoA in the peroxisome. acyl-CoA oxidase (tetradecanoyl-CoA) (EC 1.3.3.6), encoded by YALI0D24750g.
- ATP + CoA + myristate <=> AMP + myristoyl-CoA + diphosphate in the peroxisome. fatty-acid--CoA ligase (tetradecanoate) (EC 6.2.1.3), encoded by YALI0E16016g. Reaction included due to orthology with S. cerevisiae gene
- 3-oxotetradecanoyl-CoA + CoA => acetyl-CoA + lauroyl-CoA in the peroxisome. acetyl-CoA C-acyltransferase (lauroyl-CoA) (EC 2.3.1.16), encoded by YALI0E18568g. Reaction included due to orthology and bidirectional BLAST with S. cerevisiae gene, added by getModelFromHomology
- lauroyl-CoA + oxygen => hydrogen peroxide + trans-dodec-2-enoyl-CoA in the peroxisome. acyl-CoA oxidase (dodecanoyl-CoA) (EC 1.3.3.6), encoded by YALI0D24750g.
- ATP + CoA + laurate <=> AMP + lauroyl-CoA + diphosphate in the peroxisome. fatty-acid--CoA ligase (dodecanoate) (EC 6.2.1.3), encoded by YALI0E16016g. Reaction included due to orthology with S. cerevisiae gene
- 3-oxodecanoyl-CoA + CoA => acetyl-CoA + octanoyl-CoA in the peroxisome. acetyl-CoA C-acyltransferase (octanoyl-CoA) (EC 2.3.1.16), encoded by YALI0E18568g. Reaction included due to orthology and bidirectional BLAST with S. cerevisiae gene, added by getModelFromHomology
- ATP + CoA + octanoate <=> AMP + octanoyl-CoA + diphosphate in the peroxisome. fatty-acid--CoA ligase (octanoate) (EC 6.2.1.3), encoded by YALI0E16016g. Reaction included due to orthology with S. cerevisiae gene
- octanoyl-CoA + oxygen => hydrogen peroxide + trans-oct-2-enoyl-CoA in the peroxisome. acyl-CoA oxidase (octanoyl-CoA) (EC 1.3.3.6), encoded by YALI0D24750g or YALI0D27654g or YALI0C23859g. PMID 12697341. POX3, POX4, POX5
- 3-oxolauroyl-CoA + CoA => acetyl-CoA + decanoyl-CoA in the peroxisome. acetyl-CoA C-acyltransferase (decanoyl-CoA) (EC 2.3.1.16), encoded by YALI0E18568g. Reaction included due to orthology and bidirectional BLAST with S. cerevisiae gene, added by getModelFromHomology
- decanoyl-CoA + oxygen => hydrogen peroxide + trans-dec-2-enoyl-CoA in the peroxisome. acyl-CoA oxidase (decanoyl-CoA) (EC 1.3.3.6), encoded by YALI0D24750g.
- ATP + CoA + decanoate <=> AMP + decanoyl-CoA + diphosphate in the peroxisome. fatty-acid--CoA ligase (decanoate) (EC 6.2.1.3), encoded by YALI0E16016g. Reaction included due to orthology with S. cerevisiae gene
- glyoxylate + L-alanine => L-glycine + pyruvate in the cytoplasm. alanine glyoxylate aminotransferase (EC 2.6.1.44), encoded by YALI0E16643g. Reaction included due to bidirectional BLAST with S. cerevisiae gene, added by getModelFromHomology
- (R)-carnitine + acetyl-CoA => CoA + O-acetylcarnitine in the cytoplasm. carnitine O-acetyltransferase (EC 2.3.1.7), encoded by YALI0F21197g. PMID 11329169. Reaction included due to orthology and bidirectional BLAST with S. cerevisiae gene, added by getModelFromHomology
- CoA + O-acetylcarnitine => (R)-carnitine + acetyl-CoA in the mitochondrion. carnitine O-acetyltransferase (EC 2.3.1.7), encoded by YALI0B10340g. Reaction included due to orthology with S. cerevisiae gene, added by getModelFromHomology
- 2 hydrogen peroxide => 2 H2O + oxygen in the cytoplasm. catalase (EC 1.11.1.6), encoded by YALI0E34265g or YALI0E34749g or YALI0F30987g. PMID 3536508.
- 2 hydrogen peroxide => 2 H2O + oxygen in the peroxisome. catalase (EC 1.11.1.6), encoded by YALI0E34265g or YALI0E34749g or YALI0F30987g. PMID 9931255.
- isocitrate + NADP(+) => 2-oxoglutarate + CO2 + NADPH in the cytoplasm. isocitrate dehydrogenase (NADP) (EC 1.1.1.42), encoded by YALI0F04095g. PMID 9175438. Reaction included due to orthology and bidirectional BLAST with S. cerevisiae gene, added by getModelFromHomology
- (R)-mevalonate + ATP => (R)-5-phosphomevalonic acid + ADP + H+ in the cytoplasm. mevalonate kinase (atp) (EC 2.7.1.36), encoded by YALI0B16038g. Reaction included due to orthology with S. cerevisiae gene, added by getModelFromHomology
- (R)-mevalonate + CTP => (R)-5-phosphomevalonic acid + CDP + H+ in the cytoplasm. mevalonate kinase (ctp) (EC 2.7.1.36), encoded by YALI0B16038g. Reaction included due to orthology with S. cerevisiae gene, added by getModelFromHomology
- (R)-mevalonate + GTP => (R)-5-phosphomevalonic acid + GDP + H+ in the cytoplasm. mevalonate kinase (gtp) (EC 2.7.1.36), encoded by YALI0B16038g. Reaction included due to orthology with S. cerevisiae gene, added by getModelFromHomology
- (R)-mevalonate + UTP => (R)-5-phosphomevalonic acid + H+ + UDP in the cytoplasm. mevalonate kinase (UTP) (EC 2.7.1.36), encoded by YALI0B16038g. Reaction included due to orthology with S. cerevisiae gene, added by getModelFromHomology
- H2O + NAD => AMP + 2 H+ + NMN in the peroxisome. NAD diphosphatase (EC 3.6.1.22), encoded by YALI0F08283g. Reaction included due to orthology with S. cerevisiae gene, added by getModelFromHomology
- isocitrate + NADP(+) => 2-oxoglutarate + CO2 + NADPH in the mitochondrion. isocitrate dehydrogenase (EC 1.1.1.42), encoded by YALI0F04095g. PMID 1989987, 8099357. Reaction included due to bidirectional BLAST with S. cerevisiae gene, added by getModelFromHomology
- CoA + ATP + laurate <=> lauroyl-CoA + AMP + diphosphate in the endoplasmic reticulum membrane. fatty-acid--CoA ligase (dodecanoate), ER membrane (EC 6.2.1.3), encoded by YALI0D17864g. PMID 22345606. Reaction included due to orthology and bidirectional BLAST with S. cerevisiae gene, added by getModelFromHomology
- CoA + ATP + myristate <=> myristoyl-CoA + AMP + diphosphate in the endoplasmic reticulum membrane. fatty-acid--CoA ligase (tetradecanoate), ER membrane (EC 6.2.1.3), encoded by YALI0D17864g. PMID 22345606. Reaction included due to orthology and bidirectional BLAST with S. cerevisiae gene, added by getModelFromHomology
- CoA + ATP + palmitate <=> palmitoyl-CoA + AMP + diphosphate in the endoplasmic reticulum membrane. fatty-acid--CoA ligase (hexadecanoate), ER membrane (EC 6.2.1.3), encoded by YALI0D17864g. PMID 22345606. Reaction included due to orthology and bidirectional BLAST with S. cerevisiae gene, added by getModelFromHomology
- CoA + ATP + palmitoleate <=> palmitoleoyl-CoA + AMP + diphosphate in the endoplasmic reticulum membrane. fatty-acid--CoA ligase (hexadecenoate), ER membrane (EC 6.2.1.3), encoded by YALI0D17864g. PMID 22345606. Reaction included due to orthology and bidirectional BLAST with S. cerevisiae gene, added by getModelFromHomology
- CoA + ATP + stearate <=> stearoyl-CoA + AMP + diphosphate in the endoplasmic reticulum membrane. fatty-acid--CoA ligase (octadecanoate), ER membrane (EC 6.2.1.3), encoded by YALI0D17864g. PMID 22345606. Reaction included due to orthology and bidirectional BLAST with S. cerevisiae gene, added by getModelFromHomology
- CoA + ATP + oleate <=> oleoyl-CoA + AMP + diphosphate in the endoplasmic reticulum membrane. fatty-acid--CoA ligase (octadecenoate), ER membrane (EC 6.2.1.3), encoded by YALI0D17864g. PMID 22345606. Reaction included due to orthology and bidirectional BLAST with S. cerevisiae gene, added by getModelFromHomology
- CoA + ATP + laurate <=> diphosphate + AMP + lauroyl-CoA in the lipid particle. fatty-acid--CoA ligase (dodecanoate), lipid particle (EC 6.2.1.3), encoded by YALI0D17864g. PMID 22345606. Reaction included due to orthology and bidirectional BLAST with S. cerevisiae gene, added by getModelFromHomology
- CoA + ATP + myristate <=> diphosphate + AMP + myristoyl-CoA in the lipid particle. fatty-acid--CoA ligase (tetradecanoate), lipid particle (EC 6.2.1.3), encoded by YALI0D17864g. PMID 22345606. Reaction included due to orthology and bidirectional BLAST with S. cerevisiae gene, added by getModelFromHomology
- CoA + ATP + palmitate <=> diphosphate + AMP + palmitoyl-CoA in the lipid particle. fatty-acid--CoA ligase (hexadecanoate), lipid particle (EC 6.2.1.3), encoded by YALI0D17864g. PMID 22345606. Reaction included due to orthology and bidirectional BLAST with S. cerevisiae gene, added by getModelFromHomology
- CoA + ATP + palmitoleate <=> diphosphate + AMP + palmitoleoyl-CoA in the lipid particle. fatty-acid--CoA ligase (hexadecenoate), lipid particle (EC 6.2.1.3), encoded by YALI0D17864g. PMID 22345606. Reaction included due to orthology and bidirectional BLAST with S. cerevisiae gene, added by getModelFromHomology
- CoA + ATP + stearate <=> diphosphate + AMP + stearoyl-CoA in the lipid particle. fatty-acid--CoA ligase (octadecanoate), lipid particle (EC 6.2.1.3), encoded by YALI0D17864g. PMID 22345606. Reaction included due to orthology and bidirectional BLAST with S. cerevisiae gene, added by getModelFromHomology
- CoA + ATP + oleate <=> diphosphate + AMP + oleoyl-CoA in the lipid particle. fatty-acid--CoA ligase (octadecenoate), lipid particle (EC 6.2.1.3), encoded by YALI0D17864g. PMID 22345606. Reaction included due to orthology and bidirectional BLAST with S. cerevisiae gene, added by getModelFromHomology
- ATP + CoA + arachidate <=> AMP + diphosphate + icosanoyl-CoA in the cell envelope. fatty-acid--CoA ligase (arachidate), cell envelope (EC 6.2.1.3), encoded by YALI0D17864g. PMID 22345606. Reaction included due to orthology and bidirectional BLAST with S. cerevisiae gene, added by getModelFromHomology
- ATP + CoA + behenate <=> AMP + diphosphate + docosanoyl-CoA in the cell envelope. fatty-acid--CoA ligase (behenate), cell envelope (EC 6.2.1.3), encoded by YALI0D17864g. PMID 22345606. Reaction included due to orthology and bidirectional BLAST with S. cerevisiae gene, added by getModelFromHomology
- ATP + CoA + lignoceric acid <=> AMP + diphosphate + tetracosanoyl-CoA in the cell envelope. fatty-acid--CoA ligase (lignoceric acid), cell envelope (EC 6.2.1.3), encoded by YALI0D17864g. PMID 22345606. Reaction included due to orthology and bidirectional BLAST with S. cerevisiae gene, added by getModelFromHomology
- ATP + CoA + cerotic acid <=> AMP + diphosphate + hexacosanoyl-CoA in the cell envelope. fatty-acid--CoA ligase (cerotic acid), cell envelope (EC 6.2.1.3), encoded by YALI0D17864g. PMID 22345606. Reaction included due to orthology and bidirectional BLAST with S. cerevisiae gene, added by getModelFromHomology
- ATP [cytoplasm] + H2O [cytoplasm] + lauroyl-CoA [cytoplasm] => ADP [cytoplasm] + H+ [cytoplasm] + lauroyl-CoA [peroxisome] + phosphate [cytoplasm]. fatty acyl-CoA transport via ABC system (C12:0), encoded by YALI0D04246g and YALI0A06655g. PMID 17010456. Reaction included due to orthology with S. cerevisiae gene, added by getModelFromHomology
- ATP [cytoplasm] + H2O [cytoplasm] + myristoyl-CoA [cytoplasm] => ADP [cytoplasm] + H+ [cytoplasm] + myristoyl-CoA [peroxisome] + phosphate [cytoplasm]. fatty acyl-CoA transport via ABC system (C14:0), encoded by YALI0D04246g and YALI0A06655g. PMID 17010456. Reaction included due to orthology with S. cerevisiae gene, added by getModelFromHomology
- ATP [cytoplasm] + H2O [cytoplasm] + palmitoyl-CoA [cytoplasm] => ADP [cytoplasm] + H+ [cytoplasm] + palmitoyl-CoA [peroxisome] + phosphate [cytoplasm]. fatty acyl-CoA transport via ABC system (C16:0), encoded by YALI0D04246g and YALI0A06655g. PMID 17010456. Reaction included due to orthology with S. cerevisiae gene, added by getModelFromHomology
- ATP [cytoplasm] + H2O [cytoplasm] + palmitoleoyl-CoA [cytoplasm] => ADP [cytoplasm] + H+ [cytoplasm] + phosphate [cytoplasm] + palmitoleoyl-CoA [peroxisome]. fatty acyl-CoA transport via ABC system (C16:1), encoded by YALI0D04246g and YALI0A06655g. PMID 17010456. Reaction included due to orthology with S. cerevisiae gene, added by getModelFromHomology
- oxygen + palmitoleoyl-CoA => hydrogen peroxide + trans-2,cis-9-hexadecadienoyl-CoA in the peroxisome. acyl-CoA oxidase (palmitoleoyl-CoA) (EC 1.3.3.6), encoded by YALI0E32835g or YALI0E06567g or YALI0D24750g or YALI0C23859g or YALI0E27654g or YALI0F10857g. PMID 12697341. POX2, POX4, POX5
- ATP [cytoplasm] + H2O [cytoplasm] + stearoyl-CoA [cytoplasm] => ADP [cytoplasm] + H+ [cytoplasm] + phosphate [cytoplasm] + stearoyl-CoA [peroxisome]. fatty acyl-CoA transport via ABC system (C18:0), encoded by YALI0D04246g and YALI0A06655g. PMID 17010456. Reaction included due to orthology with S. cerevisiae gene, added by getModelFromHomology
- oxygen + stearoyl-CoA => hydrogen peroxide + trans-octadec-2-enoyl-CoA in the peroxisome. acyl-CoA oxidase (octadecanoyl-CoA) (EC 1.3.3.6), encoded by YALI0D24750g.
- ATP [cytoplasm] + H2O [cytoplasm] + oleoyl-CoA [cytoplasm] => ADP [cytoplasm] + H+ [cytoplasm] + oleoyl-CoA [peroxisome] + phosphate [cytoplasm]. fatty acyl-CoA transport via ABC system (C18:1), encoded by YALI0D04246g and YALI0A06655g. PMID 17010456. Reaction included due to orthology with S. cerevisiae gene, added by getModelFromHomology
- oleoyl-CoA + oxygen => hydrogen peroxide + trans-2,cis-9-octadecadienoyl-CoA in the peroxisome. acyl-CoA oxidase (oleoyl-CoA) (EC 1.3.3.6), encoded by YALI0E32835g or YALI0E06567g or YALI0D24750g or YALI0C23859g or YALI0E27654g or YALI0F10857g. PMID 12697341. POX2, POX4, POX5
- ATP [cytoplasm] + H2O [cytoplasm] + icosanoyl-CoA [cytoplasm] => ADP [cytoplasm] + H+ [cytoplasm] + phosphate [cytoplasm] + icosanoyl-CoA [peroxisome]. fatty acyl-CoA transport via ABC system (C20:0), encoded by YALI0D04246g and YALI0A06655g. PMID 17010456. Reaction included due to orthology with S. cerevisiae gene, added by getModelFromHomology
- oxygen + icosanoyl-CoA => hydrogen peroxide + trans-icos-2-enoyl-CoA in the peroxisome. acyl-CoA oxidase (icosanoyl-CoA) (EC 1.3.3.6), encoded by YALI0E32835g or YALI0E06567g or YALI0D24750g or YALI0C23859g or YALI0E27654g or YALI0F10857g. PMID 12697341. POX2, POX4, POX5
- ATP [cytoplasm] + H2O [cytoplasm] + docosanoyl-CoA [cytoplasm] => ADP [cytoplasm] + H+ [cytoplasm] + phosphate [cytoplasm] + docosanoyl-CoA [peroxisome]. fatty acyl-CoA transport via ABC system (C22:0), encoded by YALI0D04246g and YALI0A06655g. PMID 17010456. Reaction included due to orthology with S. cerevisiae gene, added by getModelFromHomology
- oxygen + docosanoyl-CoA => hydrogen peroxide + trans-docos-2-enoyl-CoA in the peroxisome. acyl-CoA oxidase (docosanoyl-CoA) (EC 1.3.3.6), encoded by YALI0E32835g or YALI0E06567g or YALI0D24750g or YALI0C23859g or YALI0E27654g or YALI0F10857g. PMID 12697341. POX2, POX4, POX5
- ATP [cytoplasm] + H2O [cytoplasm] + tetracosanoyl-CoA [cytoplasm] => ADP [cytoplasm] + H+ [cytoplasm] + phosphate [cytoplasm] + tetracosanoyl-CoA [peroxisome]. fatty acyl-CoA transport via ABC system (C24:0), encoded by YALI0D04246g and YALI0A06655g. PMID 17010456. Reaction included due to orthology with S. cerevisiae gene, added by getModelFromHomology
- ATP [cytoplasm] + H2O [cytoplasm] + hexacosanoyl-CoA [cytoplasm] => ADP [cytoplasm] + H+ [cytoplasm] + hexacosanoyl-CoA [peroxisome] + phosphate [cytoplasm]. fatty acyl-CoA transport via ABC system (C26:0), encoded by YALI0D04246g and YALI0A06655g. PMID 17010456. Reaction included due to orthology with S. cerevisiae gene, added by getModelFromHomology
- hexacosanoyl-CoA + oxygen => hydrogen peroxide + trans-hexacos-2-enoyl-CoA in the peroxisome. acyl-CoA oxidase (hexacosanoyl-CoA) (EC 1.3.3.6), encoded by YALI0D24750g.
- CoA + acetoacetyl-CoA => 2 acetyl-CoA in the peroxisome. acetyl-CoA C-acyltransferase (acetyl-CoA) (EC 2.3.1.16), encoded by YALI0E18568g. PMID 12697341. Reaction included due to orthology and bidirectional BLAST with S. cerevisiae gene, added by getModelFromHomology
- CoA + 3-oxohexanoyl-CoA => acetyl-CoA + butanoyl-CoA in the peroxisome. acetyl-CoA C-acyltransferase (butanoyl-CoA) (EC 2.3.1.16), encoded by YALI0E18568g. PMID 12697341. Reaction included due to orthology and bidirectional BLAST with S. cerevisiae gene, added by getModelFromHomology
- oxygen + butanoyl-CoA => hydrogen peroxide + trans-but-2-enoyl-CoA in the peroxisome. acyl-CoA oxidase (butanoyl-CoA) (EC 1.3.3.6), encoded by YALI0D24750g or YALI0D27654g or YALI0C23859g. PMID 12697341. POX3, POX4, POX5
- CoA + 3-oxooctanoyl-CoA => acetyl-CoA + hexanoyl-CoA in the peroxisome. acetyl-CoA C-acyltransferase (hexanoyl-CoA) (EC 2.3.1.16), encoded by YALI0E18568g. PMID 12697341. Reaction included due to orthology and bidirectional BLAST with S. cerevisiae gene, added by getModelFromHomology
- oxygen + hexanoyl-CoA => hydrogen peroxide + trans-hex-2-enoyl-CoA in the peroxisome. acyl-CoA oxidase (hexanoyl-CoA) (EC 1.3.3.6), encoded by YALI0D24750g or YALI0D27654g or YALI0C23859g. PMID 12697341. POX3, POX4, POX5
- CoA + 3-oxoicosanoyl-CoA => acetyl-CoA + stearoyl-CoA in the peroxisome. acetyl-CoA C-acyltransferase (stearoyl-CoA) (EC 2.3.1.16), encoded by YALI0E18568g. PMID 12697341. Reaction included due to orthology and bidirectional BLAST with S. cerevisiae gene, added by getModelFromHomology
- CoA + 3-oxodocosanoyl-CoA => acetyl-CoA + icosanoyl-CoA in the peroxisome. acetyl-CoA C-acyltransferase (icosanoyl-CoA) (EC 2.3.1.16), encoded by YALI0E18568g. PMID 12697341. Reaction included due to orthology and bidirectional BLAST with S. cerevisiae gene, added by getModelFromHomology
- CoA + 3-oxotetracosanoyl-CoA => acetyl-CoA + docosanoyl-CoA in the peroxisome. acetyl-CoA C-acyltransferase (docosanoyl-CoA) (EC 2.3.1.16), encoded by YALI0E18568g. PMID 12697341. Reaction included due to orthology and bidirectional BLAST with S. cerevisiae gene, added by getModelFromHomology
- CoA + 3-oxo-cis-hexadec-9-enoyl-CoA => acetyl-CoA + cis-tetradec-7-enoyl-CoA in the peroxisome. acetyl-CoA C-acyltransferase (cis-tetradec-7-enoyl-CoA) (EC 2.3.1.16), encoded by YALI0E18568g. PMID 12697341. Reaction included due to orthology and bidirectional BLAST with S. cerevisiae gene, added by getModelFromHomology
- oxygen + cis-tetradec-7-enoyl-CoA => hydrogen peroxide + trans-2,cis-7-tetradecadienoyl-CoA in the peroxisome. acyl-CoA oxidase (cis-tetradec-7-enoyl-CoA) (EC 1.3.3.6), encoded by YALI0E32835g or YALI0E06567g or YALI0D24750g or YALI0C23859g or YALI0E27654g or YALI0F10857g. PMID 12697341. POX2, POX4, POX5
- CoA + 3-oxo-cis-tetradec-7-enoyl-CoA => acetyl-CoA + cis-dodec-5-enoyl-CoA in the peroxisome. acetyl-CoA C-acyltransferase (cis-dodec-5-enoyl-CoA) (EC 2.3.1.16), encoded by YALI0E18568g. PMID 12697341. Reaction included due to orthology and bidirectional BLAST with S. cerevisiae gene, added by getModelFromHomology
- oxygen + cis-dodec-5-enoyl-CoA => hydrogen peroxide + trans-2,cis-5-dodecadienoyl-CoA in the peroxisome. acyl-CoA oxidase (cis-dodec-5-enoyl-CoA) (EC 1.3.3.6), encoded by YALI0E32835g or YALI0E06567g or YALI0D24750g or YALI0C23859g or YALI0E27654g or YALI0F10857g. PMID 12697341. POX2, POX4, POX5
- CoA + 3-oxo-cis-dodec-5-enoyl-CoA => acetyl-CoA + cis-dec-3-enoyl-CoA in the peroxisome. acetyl-CoA C-acyltransferase (cis-dec-3-enoyl-CoA) (EC 2.3.1.16), encoded by YALI0E18568g. PMID 12697341. Reaction included due to orthology and bidirectional BLAST with S. cerevisiae gene, added by getModelFromHomology
- CoA + 3-oxo-cis-octadec-9-enoyl-CoA => acetyl-CoA + cis-hexadec-7-enoyl-CoA in the peroxisome. acetyl-CoA C-acyltransferase (cis-hexadec-7-enoyl-CoA) (EC 2.3.1.16), encoded by YALI0E18568g. PMID 12697341. Reaction included due to orthology and bidirectional BLAST with S. cerevisiae gene, added by getModelFromHomology
- oxygen + cis-hexadec-7-enoyl-CoA => hydrogen peroxide + trans-2,cis-7-hexadecadienoyl-CoA in the peroxisome. acyl-CoA oxidase (cis-hexadec-7-enoyl-CoA) (EC 1.3.3.6), encoded by YALI0E32835g or YALI0E06567g or YALI0D24750g or YALI0C23859g or YALI0E27654g or YALI0F10857g. PMID 12697341. POX2, POX4, POX5
- CoA + 3-oxo-cis-hexadec-7-enoyl-CoA => acetyl-CoA + cis-tetradec-5-enoyl-CoA in the peroxisome. acetyl-CoA C-acyltransferase (cis-tetradec-5-enoyl-CoA) (EC 2.3.1.16), encoded by YALI0E18568g. PMID 12697341. Reaction included due to orthology and bidirectional BLAST with S. cerevisiae gene, added by getModelFromHomology
- oxygen + cis-tetradec-5-enoyl-CoA => hydrogen peroxide + trans-2,cis-5-tetradecadienoyl-CoA in the peroxisome. acyl-CoA oxidase (cis-tetradec-5-enoyl-CoA) (EC 1.3.3.6), encoded by YALI0E32835g or YALI0E06567g or YALI0D24750g or YALI0C23859g or YALI0E27654g or YALI0F10857g. PMID 12697341. POX2, POX4, POX5
- CoA + 3-oxo-cis-tetradec-5-enoyl-CoA => acetyl-CoA + cis-dodec-3-enoyl-CoA in the peroxisome. acetyl-CoA C-acyltransferase (cis-dodec-3-enoyl-CoA) (EC 2.3.1.16), encoded by YALI0E18568g. PMID 12697341. Reaction included due to orthology and bidirectional BLAST with S. cerevisiae gene, added by getModelFromHomology
- H+ + NADPH + trans-2,trans-4-dodecadienoyl-CoA => NADP(+) + trans-dodec-3-enoyl-CoA in the peroxisome. 2,4-dienoyl-CoA reductase (trans-2,trans-4-dodecadienoyl-CoA) (EC 1.3.1.34), encoded by YALI0C03003g or YALI0D01694g or YALI0E14322g. PMID 12697341. Reaction included due to orthology and bidirectional BLAST with S. cerevisiae gene, added by getModelFromHomology
- isocitrate + NADP(+) => 2-oxoglutarate + CO2 + NADPH in the peroxisome. isocitrate dehydrogenase (NADP+), peroxisomal (EC 1.1.1.42), encoded by YALI0F04095g. PMID 9175438. Reaction included due to orthology and bidirectional BLAST with S. cerevisiae gene, added by getModelFromHomology
- H+ + NADPH + trans-2,trans-4-tetradecadienoyl-CoA => NADP(+) + trans-tetradec-3-enoyl-CoA in the peroxisome. 2,4-dienoyl-CoA reductase (trans-2,trans-4-tetradecadienoyl-CoA) (EC 1.3.1.34), encoded by YALI0C03003g or YALI0D01694g or YALI0E14322g. PMID 12697341. Reaction included due to orthology and bidirectional BLAST with S. cerevisiae gene, added by getModelFromHomology

Genes: YALI0E18568g, YALI0D24750g, YALI0E16643g, YALI0F21197g, YALI0B10340g, YALI0E34265g, YALI0E34749g, YALI0F30987g, YALI0E16016g, YALI0F04095g, YALI0B16038g, YALI0F08283g, YALI0D17864g, YALI0D04246g, YALI0A06655g, YALI0D27654g, YALI0C23859g, YALI0E32835g, YALI0E06567g, YALI0E27654g, YALI0F10857g, YALI0C03003g, YALI0D01694g, YALI0E14322g